Path2Models BMID000000141675: Chloroalkane and chloroalkene degradation
Organism: Streptomyces sp. SirexAA-E
9 reactions and 5 genes.
The model assigns no subsystems; reactions are grouped by the KEGG pathway of their KEGG reaction, so a group may be only a fragment of its pathway. Arrows are two-way because the pipeline did not curate directions.

reaction | equation | compartment | EC | gene rule | PMID
trans-1,3-Dichloropropene chlorohydrolase | H2O + (E)-1,3-dichloropropene ⇌ H(+) + Cl(-) + 3-chloroprop-2-en-1-ol | intracellular | 3.8.1.5 | SACTE_0581 | -
trans-3-Chloro-2-propene-1-ol:NAD+ oxidoreductase | H(+) + NADH(2-) + trans-3-Chloroallyl aldehyde ⇌ 3-chloroprop-2-en-1-ol + NAD(+) | intracellular | 1.1.1.1 | SACTE_6099 | -
cis-3-chloro-2-propene-1-ol:NAD+ oxidoreductase | H(+) + NADH(2-) + cis-3-Chloroallyl aldehyde ⇌ cis-3-chloroprop-2-en-1-ol + NAD(+) | intracellular | 1.1.1.1 | SACTE_6099 | -
cis-1,3-Dichloropropene chlorohydrolase | H2O + (Z)-1,3-dichloropropene ⇌ H(+) + Cl(-) + cis-3-chloroprop-2-en-1-ol | intracellular | 3.8.1.5 | SACTE_0581 | -
Chloroacetic acid halidohydrolase | H(+) + glycolate + Cl(-) ⇌ chloroacetate + H2O | intracellular | 3.8.1.10, 3.8.1.2, 3.8.1.3, 3.8.1.9 | SACTE_5620 | -
1,2-Dichloroethane halidohydrolase | H2O + 1,2-dichloroethane ⇌ H(+) + 2-chloroethanol + Cl(-) | intracellular | 3.8.1.5 | SACTE_0581 | -
toluene dioxygenase | 4 H(+) + 3 Cl(-) + glyoxylate + NAD(+) ⇌ H(+) + NADH(2-) + trichloroethene + H2O + dioxygen | intracellular | 1.14.12.11 | SACTE_1346 | -
toluene dioxygenase | 5 H(+) + 2 formate + 3 Cl(-) + NAD(+) ⇌ H(+) + NADH(2-) + trichloroethene + 2 H2O + dioxygen | intracellular | 1.14.12.11 | SACTE_1346 | -
Formaldehyde:NAD+ oxidoreductase | H2O + formaldehyde + NAD(+) ⇌ 2 H(+) + NADH(2-) + formate | intracellular | 1.2.1.22, 1.2.1.24, 1.2.1.3, 1.2.1.32, 1.2.1.46, 1.5.1.12 | SACTE_0846 | -

Genes: SACTE_5620, SACTE_0581, SACTE_6099, SACTE_0846, SACTE_1346